Cardiolipin Biosynthesis CL(14:1(11Z)/18:1(9Z)/20:1(13Z)/20:1(13Z)) (SMP0009464, PW010322)

Organism: Saccharomyces cerevisiae
Category: Metabolite Pathway / Metabolic

Reactions and transport
1. Hydrogen Ion + Glycerone phosphate + NADPH => NADP + Glycerol 3-phosphate
2. (2E)-Hexadecenoyl-CoA + Glycerol 3-phosphate => Coenzyme A + 1-palmitoylglycerol 3-phosphate; catalyst: Glycerol-3-phosphate O-acyltransferase (GPT2, SCT1)
3. Palmityl-CoA + 1-palmitoylglycerol 3-phosphate => Coenzyme A + PA(14:1(11Z)/18:1(9Z)); catalyst: oleoyl-CoA: lysophosphatidate acyltransferase (LOA1, ALE1, TGL4, SLC1, TGL5)
4. Transport: PA(14:1(11Z)/18:1(9Z)) [Endoplasmic Reticulum] => PA(14:1(11Z)/18:1(9Z)) [Mitochondrial Outer Membrane]; transporter: ERMES COMPLEX (MMM1, MDM12, MDM10, MDM34)
5. Transport: PA(14:1(11Z)/18:1(9Z)) [Mitochondrial Outer Membrane] => PA(14:1(11Z)/18:1(9Z)) [Inner Membrane]; transporter: Ups1/Mdm35p heterodimer (UPS1, MDM35)
6. Cytidine triphosphate + Hydrogen Ion + PA(14:1(11Z)/18:1(9Z)) => Pyrophosphate + CDP-DG(14:1(11Z)/18:1(9Z)); catalyst: Phosphatidate cytidylyltransferase (CDS1, TAM41); EC 2.7.7.41
7. CDP-DG(14:1(11Z)/18:1(9Z)) + Glycerol 3-phosphate => Cytidine monophosphate + Hydrogen Ion + PGP(14:1(11Z)/18:1(9Z)); catalyst: CDP-diacylglycerol--glycerol-3-phosphate 3-phosphatidyltransferase (PGS1); EC 2.7.8.5
8. Water + PGP(14:1(11Z)/18:1(9Z)) => PG(14:1(11Z)/18:1(9Z)) + Phosphate; catalyst: Phosphatidylglycerophosphatase GEP4, mitochondrial (GEP4); EC 3.1.3.27
9. PG(14:1(11Z)/18:1(9Z)) + CDP-DG(20:1(13Z)/20:1(13Z)) => Cytidine monophosphate + Hydrogen Ion + CL(14:1(11Z)/18:1(9Z)/20:1(13Z)/20:1(13Z)); catalyst: Cardiolipin synthase (CMP-forming) (CRD1); EC 2.7.8.41
10. CL(14:1(11Z)/18:1(9Z)/20:1(13Z)/20:1(13Z)) => CL(14:1(11Z)/18:1(9Z)/20:1(13Z)/20:1(13Z)) (the change is not specified)
11. CL(14:1(11Z)/18:1(9Z)/20:1(13Z)/20:1(13Z)) => 1-MLCL(0:0/16:0/16:0/16:0); catalyst: lipase Cldp1 (CENPK1137D_3078)
12. 1-MLCL(0:0/16:0/16:0/16:0) => 2-MLCL(16:0/16:0/16:0/0:0)
13. 2-MLCL(16:0/16:0/16:0/0:0) => 2-MLCL(16:0/16:0/16:0/0:0) (the change is not specified)
14. 2-MLCL(16:0/16:0/16:0/0:0) => CL(14:1(11Z)/18:1(9Z)/20:1(13Z)/20:1(13Z)); catalyst: transacylase Taz1p (CENPK1137D_1833)

Proteins
Glycerol-3-phosphate O-acyltransferase 2 (GPT2, P36148); Glycerol-3-phosphate O-acyltransferase 1 (SCT1, P32784); acyl-CoA:lyso-phospholipid acyltransferase (ALE1, Q08548); Probable 1-acyl-sn-glycerol-3-phosphate acyltransferase (SLC1, P33333); Lipase 4 (TGL4, P36165); Lysophosphatidic acid:oleoyl-CoA acyltransferase 1 (LOA1, Q06508); Lipase 5 (TGL5, Q12043); CDP-diacylglycerol--glycerol-3-phosphate 3-phosphatidyltransferase (PGS1, P25578); Phosphatidate cytidylyltransferase, mitochondrial (TAM41, P53230); Phosphatidylglycerophosphatase GEP4, mitochondrial (GEP4, P38812); Protein UPS1, mitochondrial (UPS1, Q05776); Mitochondrial distribution and morphology protein 34 (MDM34, P53083); Phosphatidate cytidylyltransferase (CDS1, P38221); Mitochondrial distribution and morphology protein 35 (MDM35, O60200); Maintenance of mitochondrial morphology protein 1 (MMM1, P41800); Mitochondrial distribution and morphology protein 10 (MDM10, P18409); Mitochondrial distribution and morphology protein 12 (MDM12, Q92328); Cardiolipin synthase (CMP-forming) (CRD1, Q07560); lipase Cldp1 (CENPK1137D_3078, N1P9W4); transacylase Taz1p (CENPK1137D_1833, N1NWI7)

Metabolites
(2E)-Hexadecenoyl-CoA; 1-MLCL(0:0/16:0/16:0/16:0); 1-palmitoylglycerol 3-phosphate; 2-MLCL(16:0/16:0/16:0/0:0); CDP-DG(14:1(11Z)/18:1(9Z)); CDP-DG(20:1(13Z)/20:1(13Z)); CL(14:1(11Z)/18:1(9Z)/20:1(13Z)/20:1(13Z)); Coenzyme A; Cytidine monophosphate; Cytidine triphosphate; Glycerol 3-phosphate; Glycerone phosphate; Hydrogen Ion; NADP; NADPH; PA(14:1(11Z)/18:1(9Z)); PG(14:1(11Z)/18:1(9Z)); PGP(14:1(11Z)/18:1(9Z)); Palmityl-CoA; Phosphate; Pyrophosphate; Water

Summary
The biosynthesis of cardiolipin (CL) begins in the endoplasmic reticulum. Glycerone phosphate interacts with an NADPH resulting in the release of NADP and glycerol 3-phosphate. Glycerol 3-phosphate reacts with glycerol-3-phosphate O-acyltransferase resulting in the release of 1-acyl-sn-glycerol 3-phosphate (lysophosphatidic acid or LysoPA). The resulting compound reacts with an acyl-CoA via lysophosphatidate acyltransferase, resulting in the release of a phosphatidic acid (PA or 1,2-diacyl-sn-glycerol 3-phosphate). Phosphatidic acid is transported to the mitochondrial outer membrane. Once in, it gets transported into the mitochondrial inner membrane. The phosphatidic acid reacts with cytidine triphosphate through a phosphatidate cytidyltransferase resulting in the release of a CDP-diacylglycerol (CDP-DG). The resulting compound reacts with a glycerol 3-phosphate through a CDP-diacylglycerol-glycerol-3-phosphate 3-phosphatidyltransferase resulting in the release of cytidine monophosphate and phosphatidylglycerophosphate (PGP). PGP reacts with phosphatidylglycerophosphatase GEP4 resulting in the release of phosphatidylglycerol (PG). PG reacts with a CDP-DG through a cardiolipin synthase resulting in the release of CL and cytidine monophosphate. Cardiolipin remodelling begins with the removal of an acyl chain to form 1-monolysocardiolipin (1-MLCL) via the lipase Cld1p. This is followed by the enzyme Taz1p transferring an acyl chain from a phospholipid (e.g. phosphatidylcholine) to reform cardiolipin.

References
PMID 8196651, PMID 7961476, PMID 15210723, PMID 7476212, PMID 8789261, PMID 9169874, PMID 11544256, PMID 8196765, PMID 24374639, PMID 7608137, PMID 1332308, PMID 8972579, PMID 8203164